Methane metabolism in Escherichia coli O103H25 str NIPH 11060424
Subsystem of AGORA2 Escherichia coli O103H25 str NIPH 11060424, a genome-scale metabolic model of Escherichia coli O103H25 str NIPH 11060424, version 2.01. It holds 5 reactions and 7 genes.

reaction | equation | compartment | EC | gene rule | PMID
6-phospho-3-hexuloisomerase | D-arabino-6-Phospho-hex-3-ulose <-> D-Fructose 6-phosphate | cytosol | 5.3.1.27 | (M3E_RS0110545 or WP_000116013.1) or (M3E_RS0121915 or WP_001149585.1) | -
alpha,beta-Dihydroxyethyl-TPP:formaldehyde glycolaldehydetransferase | alpha,beta-Dihydroxyethyl-ThDP + formaldehyde <-> glycerone + proton + Thiamine diphosphate | cytosol | - | WP_000006806.1 | -
D-Xylulose-5-phosphate:formaldehyde glycolaldehydetransferase | formaldehyde + D-xylulose 5-phosphate(2-) <-> glycerone + Glyceraldehyde 3-phosphate | cytosol | - | WP_000006806.1 | -
formaldehyde dehydrogenase | hydroxymethylglutathione + Nicotinamide adenine dinucleotide <-> S-formylglutathionate(1-) + proton + Nicotinamide adenine dinucleotide - reduced | cytosol | 1.1.1, 1.1.1.284 | M3E_RS0101695 | -
S-(hydroxymethyl)glutathione:NADP+ oxidoreductase | S-(hydroxymethyl)glutathione(1-) + Nicotinamide adenine dinucleotide phosphate <-> S-formylglutathionate(1-) + proton + Nicotinamide adenine dinucleotide phosphate - reduced | cytosol | 1.1.1.284 | WP_000646156.1 or M3E_RS0101695 | -

Genes: M3E_RS0110545, WP_000116013.1, M3E_RS0121915, WP_001149585.1, WP_000006806.1, M3E_RS0101695, WP_000646156.1